A KEGG organism pathway
Organism: Vibrio parahaemolyticus BB22OP (Prokaryotes > Bacteria > other Gammaproteobacteria > Vibrio)
Projected from a reference pathway through KEGG orthologs, so not all of it need apply to this organism.

Reaction sequence 1
Step 1: D-Glyceraldehyde 3-phosphate + Pyruvate <=> 1-Deoxy-D-xylulose 5-phosphate. Pyruvate + D-Glyceraldehyde 3-phosphate <=> 1-Deoxy-D-xylulose 5-phosphate + CO2 (R05636, EC 2.2.1.7). Catalysed by 1-deoxy-D-xylulose-5-phosphate synthase: VPBB_0656.
Step 2: 1-Deoxy-D-xylulose 5-phosphate => 2-C-Methyl-D-erythritol 4-phosphate. 2-C-Methyl-D-erythritol 4-phosphate + NADP+ <=> 1-Deoxy-D-xylulose 5-phosphate + NADPH + H+ (R05688, EC 1.1.1.267). Catalysed by 1-deoxy-D-xylulose-5-phosphate reductoisomerase: VPBB_2128.
Step 3: 2-C-Methyl-D-erythritol 4-phosphate => 4-(Cytidine 5'-diphospho)-2-C-methyl-D-erythritol. 2-C-Methyl-D-erythritol 4-phosphate + CTP <=> 4-(Cytidine 5'-diphospho)-2-C-methyl-D-erythritol + Diphosphate (R05633, EC 2.7.7.60). Catalysed by 2-C-methyl-D-erythritol 4-phosphate cytidylyltransferase: VPBB_2383.
Step 4: 4-(Cytidine 5'-diphospho)-2-C-methyl-D-erythritol => 2-Phospho-4-(cytidine 5'-diphospho)-2-C-methyl-D-erythritol. 4-(Cytidine 5'-diphospho)-2-C-methyl-D-erythritol + ATP <=> 2-Phospho-4-(cytidine 5'-diphospho)-2-C-methyl-D-erythritol + ADP (R05634, EC 2.7.1.148). Catalysed by 4-diphosphocytidyl-2-C-methyl-D-erythritol kinase: VPBB_0709.
Step 5: 2-Phospho-4-(cytidine 5'-diphospho)-2-C-methyl-D-erythritol => 2-C-Methyl-D-erythritol 2,4-cyclodiphosphate. 2-Phospho-4-(cytidine 5'-diphospho)-2-C-methyl-D-erythritol <=> 2-C-Methyl-D-erythritol 2,4-cyclodiphosphate + CMP (R05637, EC 4.6.1.12). Catalysed by 2-C-methyl-D-erythritol 2,4-cyclodiphosphate synthase: VPBB_2382.
Step 6: 2-C-Methyl-D-erythritol 2,4-cyclodiphosphate => 1-Hydroxy-2-methyl-2-butenyl 4-diphosphate. 2-C-Methyl-D-erythritol 2,4-cyclodiphosphate + 2 Reduced ferredoxin <=> 1-Hydroxy-2-methyl-2-butenyl 4-diphosphate + H2O + 2 Oxidized ferredoxin (R08689, EC 1.17.7.1). Catalysed by (E)-4-hydroxy-3-methylbut-2-enyl-diphosphate synthase: VPBB_0579. Alternatively: 1-Hydroxy-2-methyl-2-butenyl 4-diphosphate + H2O + Oxidized flavodoxin <=> 2-C-Methyl-D-erythritol 2,4-cyclodiphosphate + Reduced flavodoxin (R10859, EC 1.17.7.3). Catalysed by (E)-4-hydroxy-3-methylbut-2-enyl-diphosphate synthase: VPBB_0579.
Step 7: 1-Hydroxy-2-methyl-2-butenyl 4-diphosphate => Isopentenyl diphosphate. 1-Hydroxy-2-methyl-2-butenyl 4-diphosphate + 2 Reduced ferredoxin + 2 H+ <=> Isopentenyl diphosphate + 2 Oxidized ferredoxin + H2O (R05884, EC 1.17.7.4). Catalysed by 4-hydroxy-3-methylbut-2-en-1-yl diphosphate reductase: VPBB_0511.
Step 8: Isopentenyl diphosphate <=> Dimethylallyl diphosphate (R01123, EC 5.3.3.2). Catalysed by isopentenyl-diphosphate Delta-isomerase: VPBB_A0258.

Reaction sequence 2 (genes listed for only part of it)
Step 1: Dimethylallyl diphosphate + Isopentenyl diphosphate => Geranyl diphosphate. Dimethylallyl diphosphate + Isopentenyl diphosphate <=> Diphosphate + Geranyl diphosphate (R01658, EC 2.5.1.1). Catalysed by farnesyl diphosphate synthase: VPBB_0657.
Step 2: Geranyl diphosphate + Isopentenyl diphosphate => trans,trans-Farnesyl diphosphate. Geranyl diphosphate + Isopentenyl diphosphate <=> Diphosphate + trans,trans-Farnesyl diphosphate (R02003, EC 2.5.1.10). Catalysed by farnesyl diphosphate synthase: VPBB_0657.
Step 3: trans,trans-Farnesyl diphosphate + Isopentenyl diphosphate => Geranylgeranyl diphosphate. Reaction R02061. No gene is listed for this step.

Further reactions
* Acetyl-CoA <=> Acetoacetyl-CoA. 2 Acetyl-CoA <=> CoA + Acetoacetyl-CoA (R00238, EC 2.3.1.9). Catalysed by acetyl-CoA C-acetyltransferase: VPBB_A1026, VPBB_A0566, VPBB_A1104.
* (S)-3-Hydroxy-3-methylglutaryl-CoA => (R)-Mevalonate. (R)-Mevalonate + CoA + 2 NADP+ <=> (S)-3-Hydroxy-3-methylglutaryl-CoA + 2 NADPH + 2 H+ (R02082, EC 1.1.1.34). Catalysed by hydroxymethylglutaryl-CoA reductase (NADPH): VPBB_A0880.
* trans-Anhydromevalonate 5-phosphate => Isopentenyl phosphate. trans-Anhydromevalonate 5-phosphate <=> Isopentenyl phosphate + CO2 (R12895, EC 4.1.1.126). Catalysed by flavin prenyltransferase: VPBB_0325.
* 1-Hydroxy-2-methyl-2-butenyl 4-diphosphate => Dimethylallyl diphosphate. Dimethylallyl diphosphate + 2 Oxidized ferredoxin + H2O <=> 1-Hydroxy-2-methyl-2-butenyl 4-diphosphate + 2 Reduced ferredoxin + 2 H+ (R08210, EC 1.17.7.4). Catalysed by 4-hydroxy-3-methylbut-2-en-1-yl diphosphate reductase: VPBB_0511.
* trans,trans-Farnesyl diphosphate => di-trans,poly-cis-Undecaprenyl diphosphate. trans,trans-Farnesyl diphosphate + 8 Isopentenyl diphosphate <=> di-trans,poly-cis-Undecaprenyl diphosphate + 8 Diphosphate (R06447, EC 2.5.1.31). Catalysed by undecaprenyl diphosphate synthase: VPBB_2130.
* trans,trans-Farnesyl diphosphate => all-trans-Octaprenyl diphosphate. trans,trans-Farnesyl diphosphate + 5 Isopentenyl diphosphate <=> all-trans-Octaprenyl diphosphate + 5 Diphosphate (R09248, EC 2.5.1.90). Catalysed by octaprenyl-diphosphate synthase: VPBB_0336.

This pathway is Terpenoid backbone biosynthesis - Vibrio parahaemolyticus BB22OP.
KEGG pathway vpb00900
Class: Metabolism > Metabolism of terpenoids and polyketides

Modules complete in this genome
* C10-C20 isoprenoid biosynthesis, bacteria (M00364)
* C5 isoprenoid biosynthesis, non-mevalonate pathway (M00096)
